A KEGG organism pathway
Organism: Corynebacterium diphtheriae HC02 (Prokaryotes > Bacteria > Actinomycetota > Corynebacterium)
Projected from a reference pathway through KEGG orthologs, so not all of it need apply to this organism.

## Reactions
- 1-Hydroxymethylnaphthalene => 1-Naphthaldehyde. 1-Hydroxymethylnaphthalene + NAD+ <=> 1-Naphthaldehyde + NADH + H+ (R06917, EC 1.1.1.1). Catalysed by alcohol dehydrogenase, propanol-preferring: adhA (CDHC02_2010).
- (2-Naphthyl)methanol => 2-Naphthaldehyde. (2-Naphthyl)methanol + NAD+ <=> 2-Naphthaldehyde + NADH + H+ (R06927, EC 1.1.1.1). Catalysed by alcohol dehydrogenase, propanol-preferring: adhA.

Name of this pathway: Naphthalene degradation - Corynebacterium diphtheriae HC02
KEGG pathway cde00626
Class: Metabolism > Xenobiotics biodegradation and metabolism
